# Cardiolipin Biosynthesis CL(i-12:0/i-14:0/i-15:0/18:0) (SMP0390450)

Organism: Homo sapiens
Category: Metabolite Pathway / Metabolic

## Reactions among these elements
1. Dihydroxyacetone phosphate + NADH => Glycerol 3-phosphate + NAD; enzyme: Glycerol-3-phosphate dehydrogenase [NAD(+)], cytoplasmic (GPD1)
2. Isododecanoyl-CoA + Glycerol 3-phosphate => Coenzyme A + LysoPA(i-12:0/0:0); enzyme: Glycerol-3-phosphate acyltransferase (GPAM)
3. LysoPA(i-12:0/0:0) + Isotetradecanoyl-CoA => PA(i-12:0/i-14:0) + Coenzyme A; enzyme: 1-Acyl-sn-glycerol-3-phosphate acyltransferase epsilon (AGPAT5)
4. Cytidine triphosphate + PA(i-12:0/i-14:0) => Pyrophosphate + CDP-DG(i-12:0/i-14:0); enzyme: Phosphatidate cytidylyltransferase 2 (CDS2)
5. CDP-DG(i-12:0/i-14:0) + Glycerol 3-phosphate => PGP(i-12:0/i-14:0) + Cytidine monophosphate; enzyme: CDP-diacylglycerol--glycerol-3-phosphate 3-phosphatidyltransferase, mitochondrial (PGS1)

## Proteins
Glycerol-3-phosphate dehydrogenase [NAD(+)], cytoplasmic (GPD1, P21695); 1-Acyl-sn-glycerol-3-phosphate acyltransferase epsilon (AGPAT5, Q9NUQ2); Phosphatidate cytidylyltransferase 2 (CDS2, O95674); CDP-diacylglycerol--glycerol-3-phosphate 3-phosphatidyltransferase, mitochondrial (PGS1, Q32NB8); Phosphatidylglycerophosphatase and protein-tyrosine phosphatase 1 (PTPMT1, Q8WUK0); Cardiolipin synthase (CRLS1, Q9UJA2); Glycerol-3-phosphate acyltransferase

## Genes in the diagram
GPAM

## Metabolites
CDP-DG(i-12:0/i-14:0); Coenzyme A; Cytidine monophosphate; Cytidine triphosphate; Dihydroxyacetone phosphate; Glycerol 3-phosphate; Hydrogen Ion; Isododecanoyl-CoA; Isotetradecanoyl-CoA; LysoPA(i-12:0/0:0); NAD; NADH; PA(i-12:0/i-14:0); PG(16:0/16:0); PGP(i-12:0/i-14:0); Phosphate; Pyrophosphate; Water

## Summary
Cardiolipin (CL) is an important component of the inner mitochondrial membrane where it constitutes about 20% of the total lipid composition. It is essential for the optimal function of numerous enzymes that are involved in mitochondrial energy metabolism (Wikipedia). Cardiolipin biosynthesis occurs mainly in the mitochondria, but there also exists an alternative synthesis route for CDP-diacylglycerol that takes place in the endoplasmic reticulum. This second route may supplement this pathway. All membrane-localized enzymes are coloured dark green in the image. First, dihydroxyacetone phosphate (or glycerone phosphate) from glycolysis is used by the cytosolic enzyme glycerol-3-phosphate dehydrogenase [NAD(+)] to synthesize sn-glycerol 3-phosphate. Second, the mitochondrial outer membrane enzyme glycerol-3-phosphate acyltransferase esterifies an acyl-group to the sn-1 position of sn-glycerol 3-phosphate to form 1-acyl-sn-glycerol 3-phosphate (lysophosphatidic acid or LPA). Third, the enzyme 1-acyl-sn-glycerol-3-phosphate acyltransferase converts LPA into phosphatidic acid (PA or 1,2-diacyl-sn-glycerol 3-phosphate) by esterifying an acyl-group to the sn-2 position of the glycerol backbone. PA is then transferred to the inner mitochondrial membrane to continue cardiolipin synthesis. Fourth, magnesium-dependent phosphatidate cytidylyltransferase catalyzes the conversion of PA into CDP-diacylglycerol. Fifth, CDP-diacylglycerol--glycerol-3-phosphate 3-phosphatidyltransferase synthesizes phosphatidylglycerophosphate (PGP). Sixth, phosphatidylglycerophosphatase and protein-tyrosine phosphatase dephosphorylates PGP to form phosphatidylglycerol (PG). Last, cardiolipin synthase catalyzes the synthesis of cardiolipin by transferring a phosphatidyl group from a second CDP-diacylglycerol to PG. It requires a divalent metal cation cofactor.

## References
PMID 16678169, PMID 21173190, PMID 22409430, PMID 18238778, PMID 16460752, PMID 24549054, PMID 7772607, PMID 14702039, PMID 17974005